AGORA2 Lactobacillus ruminis DSM 20403 NBRC 102161: Purine catabolism
Organism: Lactobacillus ruminis DSM 20403 NBRC 102161
3 reactions and 8 genes.
Reactions are grouped by the subsystem they have in other AGORA2 strains.

1. 5aizc decarboxylase, EC 4.1.1.21
   5-amino-1-(5-phospho-D-ribosyl)imidazole-4-carboxylate + H+ -> 5-amino-1-(5-phospho-D-ribosyl)imidazole + CO2  (cytoplasm)
   Genes: ((LRU01S_RS09175 or LRU01S_RS06720) and LRU01S_RS09170) or LRU01S_RS09175 or LRU01S_RS06720 or LRU01S_RS09170

2. adenosine hydrolase, EC 3.2.2.8
   Adenosine + H2O -> Adenine + D-ribose  (cytoplasm)
   Genes: LRU01S_RS00970 or LRU01S_RS06585 or LRU01S_RS06205

3. xanthine phosphoribosyltransferase, EC 2.4.2.22, 2.4.2.8
   5-Phospho-alpha-D-ribose 1-diphosphate + Xanthine -> Diphosphate + Xanthosine 5-phosphate  (cytoplasm)
   Genes: LRU01S_RS05370 or LRU01S_RS06730